Pyrimidine synthesis in Escherichia coli DEC2C
Subsystem of AGORA2 Escherichia coli DEC2C, a genome-scale metabolic model of Escherichia coli DEC2C, version 2.01. It holds 23 reactions and 21 genes.

1. Carbamoyl-Phosphate Synthase (Glutamine-Hydrolysing), EC 6.3.5.5
   2 ATP + L-glutamine + Water + Bicarbonate => 2 ADP + Carbamoyl phosphate + L-glutamate + 2 proton + hydrogenphosphate  (cytosol)
   Genes: 868140.3.21_4.peg or 868140.3.22_1.peg
   Rhea 18636; KEGG R00575; MetaNetX MNXR96485

2. aspartate carbamoyltransferase, EC 2.1.3.2
   L-aspartate + Carbamoyl phosphate => N-Carbamoyl-L-aspartate + proton + hydrogenphosphate  (cytosol)
   Genes: 868140.3.5014_5.peg
   Rhea 20016; KEGG R01397; MetaNetX MNXR96080

3. Dihydroorotase, EC 3.5.2.3
   (S)-dihydroorotate + Water <=> N-Carbamoyl-L-aspartate + proton  (cytosol)
   Genes: 868140.3.1150_6.peg
   Rhea 24299; KEGG R01993; MetaNetX MNXR97428

4. CTP Synthase (Glutamine), EC 6.3.4.2
   ATP + L-glutamine + Water + UTP => ADP + CTP + L-glutamate + 2 proton + hydrogenphosphate  (cytosol)
   Genes: 868140.3.3201_19.peg
   Rhea 26429; KEGG R00573; MetaNetX MNXR96945

5. dihydoorotic acid dehydrogenase (quinone8), EC 1.3.5.2
   (S)-dihydroorotate + Ubiquinone-8 => Orotate + Ubiquinol-8  (cytosol)
   Genes: 868140.3.1007_7.peg
   MetaNetX MNXR68704

6. Orotidine-5-phosphate pyrophosphate phosphoribosyltransferase, EC 2.4.2.10
   Orotate + 5-Phospho-alpha-D-ribose 1-diphosphate => Orotidine 5-phosphate + Diphosphate  (cytosol)
   Genes: 868140.3.4184_13.peg
   MetaNetX MNXR69599

7. Orotidine-5-Phosphate Decarboxylase, EC 4.1.1.23
   proton + Orotidine 5-phosphate => Carbon dioxide + UMP  (cytosol)
   Genes: 868140.3.1459_14.peg
   Rhea 11599; KEGG R00965; MetaNetX MNXR102190

8. dihydroorotic acid (menaquinone-8), EC 1.3.5.2
   (S)-dihydroorotate + Menaquinone 8 => Menaquinol 8 + Orotate  (cytosol)
   Genes: 868140.3.1007_7.peg
   MetaNetX MNXR26702

9. Uridine Kinase (ATP:Uridine), EC 2.7.1.213, 2.7.1.48
   ATP + Uridine => ADP + proton + UMP  (cytosol)
   Genes: BF07_RS13345 or WP_001295424.1 or (WP_000808354.1 or BF07_RS09705)
   KEGG R00964; MetaNetX MNXR105162

10. cytidine kinase (dCTP:Cytidine), EC 2.7.1.48
   Cytidine + dCTP => CMP + dCDP + proton  (cytosol)
   Genes: BF07_RS13345 or (WP_000808354.1 or BF07_RS09705)
   MetaNetX MNXR73903

11. cytidine kinase (dUTP:Cytidine), EC 2.7.1.48
   Cytidine + dUTP => CMP + dUDP + proton  (cytosol)
   Genes: BF07_RS13345 or (BF07_RS09705 or WP_000808354.1)
   MetaNetX MNXR73904

12. cytidine kinase (dATP:Cytidine), EC 2.7.1.48
   Cytidine + dATP => CMP + dADP + proton  (cytosol)
   Genes: BF07_RS13345 or (WP_000808354.1 or BF07_RS09705)
   MetaNetX MNXR59265

13. cytidine kinase (dGTP:Cytidine), EC 2.7.1.48
   Cytidine + dGTP => CMP + dGDP + proton  (cytosol)
   Genes: BF07_RS13345 or (WP_000808354.1 or BF07_RS09705)
   MetaNetX MNXR73843

14. cytidine kinase (dTTP:Cytidine), EC 2.7.1.48
   Cytidine + dTTP => CMP + dTDP + proton  (cytosol)
   Genes: BF07_RS13345 or (WP_000808354.1 or BF07_RS09705)
   MetaNetX MNXR73844

15. uridine kinase (GTP:Uridine), EC 2.7.1.48
   GTP + Uridine => GDP + proton + UMP  (cytosol)
   Genes: BF07_RS13345 or WP_001295424.1 or (BF07_RS09705 or WP_000808354.1)
   KEGG R00968; MetaNetX MNXR105163

16. uridine kinase (ITP:Uridine), EC 2.7.1.48
   ITP(3-) + Uridine => proton + IDP(3-) + UMP  (cytosol)
   Genes: BF07_RS13345 or WP_001295424.1 or (BF07_RS09705 or WP_000808354.1)
   KEGG R00970; MetaNetX MNXR105164

17. uridine kinase (UTP:Uridine), EC 2.7.1.48
   Uridine + UTP => proton + UDP + UMP  (cytosol)
   Genes: BF07_RS13345 or (WP_000808354.1 or BF07_RS09705)
   MetaNetX MNXR73712

18. uridine kinase (dCTP:Uridine), EC 2.7.1.48
   dCTP + Uridine => dCDP + proton + UMP  (cytosol)
   Genes: BF07_RS13345 or (BF07_RS09705 or WP_000808354.1)
   MetaNetX MNXR73895

19. uridine kinase (dUTP:Uridine), EC 2.7.1.48
   dUTP + Uridine => dUDP + proton + UMP  (cytosol)
   Genes: BF07_RS13345 or (BF07_RS09705 or WP_000808354.1)
   MetaNetX MNXR73896

20. uridine kinase (dATP:Uridine), EC 2.7.1.48
   dATP + Uridine => dADP + proton + UMP  (cytosol)
   Genes: BF07_RS13345 or (BF07_RS09705 or WP_000808354.1)
   MetaNetX MNXR59266

21. uridine kinase (dGTP:Uridine), EC 2.7.1.48
   dGTP + Uridine => dGDP + proton + UMP  (cytosol)
   Genes: BF07_RS13345 or (WP_000808354.1 or BF07_RS09705)
   MetaNetX MNXR73814

22. uridine kinase (dTTP:Uridine), EC 2.7.1.48
   dTTP + Uridine => dTDP + proton + UMP  (cytosol)
   Genes: BF07_RS13345 or (BF07_RS09705 or WP_000808354.1)
   MetaNetX MNXR73845

23. yUMP synthetase, EC 4.2.1.70
   alpha-D-Ribose 5-phosphate + uracil <=> Water + Pseudouridine 5-phosphate  (cytosol)
   Genes: (BF07_RS11955 and BF07_RS07535) or (BF07_RS18635 and BF07_RS17695 and BF07_RS24050 and BF07_RS12605 and (WP_000846329.1 or BF07_RS18885) and BF07_RS10670)
   MetaNetX MNXR70083

Genes: 868140.3.5014_5.peg, 868140.3.21_4.peg, 868140.3.22_1.peg, 868140.3.3201_19.peg, 868140.3.1007_7.peg, 868140.3.1150_6.peg, 868140.3.1459_14.peg, 868140.3.4184_13.peg, BF07_RS13345, WP_001295424.1, WP_000808354.1, BF07_RS09705, BF07_RS11955, BF07_RS07535, BF07_RS18635, BF07_RS17695, BF07_RS24050, BF07_RS12605, WP_000846329.1, BF07_RS18885, BF07_RS10670